One subsystem of AGORA2 Lachnoclostridium nov ERR1022305, a genome-scale metabolic model of Lachnoclostridium nov ERR1022305, version 2.01: 4 reactions and 5 genes.
Reactions are grouped by the subsystem they have in other AGORA2 strains.

- ATP + D-Galactose -> ADP + D-galactopyranose 1-phosphate + H+ in the cytoplasm. Galactokinase (EC 2.7.1.6), encoded by ERR1022305.contigs.RAST.CDS.83.
- D-galactopyranose 1-phosphate + H+ + UTP <-> Diphosphate + UDP-D-galactose(2-) in the cytoplasm. Galactose-1-Phosphate Uridylyltransferase (EC 2.7.7.10, 2.7.7.64), encoded by ERR1022305.contigs.RAST.CDS.84.
- UDPglucose <-> UDP-D-galactose(2-) in the cytoplasm. UDPglucose 4-Epimerase (EC 5.1.3.2), encoded by ERR1022305.contigs.RAST.CDS.85 or ERR1022305.contigs.RAST.CDS.672.
- D-Tagatose 1,6-biphosphate <-> Dihydroxyacetone phosphate + Glyceraldehyde 3-phosphate in the cytoplasm. Tagatose-bisphosphate aldolase (EC 4.1.2.40), encoded by ERR1022305.contigs.RAST.CDS.2421.

Genes: ERR1022305.contigs.RAST.CDS.83, ERR1022305.contigs.RAST.CDS.84, ERR1022305.contigs.RAST.CDS.2421, ERR1022305.contigs.RAST.CDS.85, ERR1022305.contigs.RAST.CDS.672

Subsystem: Galactose metabolism